One subsystem of KBase model GCF_000737535.1, a genome-scale metabolic model of Synechococcus sp. KORDI-100: 4 reactions and 4 genes.
The model file names no subsystems; reactions are grouped by the subsystem or pathway that their identifiers have in BiGG, VMH, KEGG or MetaCyc, so a group may be only a fragment of its pathway.

reaction | equation | compartment | EC | gene rule | PMID
Glycolate oxidase | Glycolate + Ubiquinone-8 ⇌ Glyoxalate + Ubiquinol-8 | cytosol | - | KR100_RS04640 and KR100_RS02000 and KR100_RS01995 | -
Glycolate oxidase | Glycolate + Menaquinone 8 → Glyoxalate + Menaquinol 8 | cytosol | - | KR100_RS04640 and KR100_RS02000 and KR100_RS01995 | -
Glycolate oxidase | Glycolate + 2-Demethylmenaquinone 8 → Glyoxalate + 2-Demethylmenaquinol 8 | cytosol | - | KR100_RS04640 and KR100_RS02000 and KR100_RS01995 | -
Amylomaltase (maltohexaose) | Maltose + Maltohexaose ⇌ D-Glucose + Maltoheptaose | cytosol | 2.4.1.25 | KR100_RS07090 | -

Subsystem: Alternate Carbon Metabolism